One subsystem of Psychrobacter_sp__S18_bc14__testmultiplegenomes_RAST_fbamodel_SEED_model (TheMEMOLab/SalmonMicrobialGenomeAtlas_SMGA), a genome-scale metabolic model of Psychrobacter sp.: 3 reactions and 4 genes.
The model file names no subsystems; reactions are grouped by the subsystem or pathway that their identifiers have in BiGG, VMH, KEGG or MetaCyc, so a group may be only a fragment of its pathway.

- NAD + (R)-3-Hydroxybutanoate <-> NADH + H+ + Acetoacetate in the cytosol_0. 3 Hydroxybutanoate NAD plus oxidoreductase (EC 1.1.1.30), encoded by Psychrobacter_sp._S18_bc14__testmultiplegenomes.RAST.CDS.1103.
- Succinyl-CoA + Acetoacetate <-> Succinate + Acetoacetyl-CoA in the cytosol_0. succinyl CoA acetoacetate CoA transferase (EC 2.8.3.5), encoded by Psychrobacter_sp._S18_bc14__testmultiplegenomes.RAST.CDS.1104 or Psychrobacter_sp._S18_bc14__testmultiplegenomes.RAST.CDS.1105.
- HMG-CoA <-> Acetyl-CoA + Acetoacetate in the cytosol_0. S 3 hydroxy 3 methylglutaryl CoA acetoacetate lyase acetyl CoA forming (EC 4.1.3.4), encoded by Psychrobacter_sp._S18_bc14__testmultiplegenomes.RAST.CDS.2868.

Subsystem: Synthesis and degradation of ketone bodies